Pentose and glucuronate interconversions in Anabaena sp. PCC 7108
Subsystem of Anabaena_sp__PCC_7108_net_KBase_model (jackmeersman/ComputationalBiologyResearch), a genome-scale metabolic model of Anabaena sp. PCC 7108. It holds 5 reactions and 5 genes.
The model file names no subsystems; reactions are grouped by the subsystem or pathway that their identifiers have in BiGG, VMH, KEGG or MetaCyc, so a group may be only a fragment of its pathway.

1. L Arabinose aldose ketose isomerase (rxn01292_c0), EC 5.3.1.4
   L-Arabinose <-> L-Ribulose  (cytosol_0)
   Genes: kb|g.32082.CDS.2930

2. D xylose aldose ketose isomerase (rxn01044_c0), EC 5.3.1.5
   Xylose <-> D-Lyxulose  (cytosol_0)
   Genes: kb|g.32082.CDS.60 or kb|g.32082.CDS.1177

3. L xylulose 1 phosphate glycolaldehyde lyase glycerone phosphate forming (rxn01308_c0), EC 4.1.2.19
   L-Xylulose 1-phosphate <-> Glycerone-phosphate + Glycolaldehyde  (cytosol_0)
   Genes: kb|g.32082.CDS.1322

4. UTP:alpha-D-glucose-1-phosphate uridylyltransferase (rxn00213_c0), EC 2.7.7.9
   Glucose-1-phosphate + UTP -> UDP-glucose + PPi  (cytosol_0)
   Genes: unknown gene

5. UDP glucose NAD 6 oxidoreductase (rxn00211_c0), EC 1.1.1.22
   H2O + 2 NAD + UDP-glucose <-> 2 NADH + 3 H+ + UDPglucuronate  (cytosol_0)
   Genes: kb|g.32082.CDS.4289